Metabolic pathways - Ectopseudomonas mendocina ymp (part 5 of 9)
KEGG pathway pmy01100
Organism: Ectopseudomonas mendocina ymp (Prokaryotes > Bacteria > other Gammaproteobacteria > Ectopseudomonas)
The steps and any description are KEGG's general ones. This genome's genes are matched to them by orthology.

KDO2-lipid A biosynthesis, Raetz pathway, LpxL-LpxM type (module M00060, partly present)
3. UDP-3-O-(3-hydroxytetradecanoyl)-D-glucosamine <=> UDP-2,3-bis(3-hydroxytetradecanoyl)glucosamine. UDP-3-O-(3-hydroxytetradecanoyl)-D-glucosamine + (3R)-3-Hydroxytetradecanoyl-[acyl-carrier protein] <=> UDP-2,3-bis(3-hydroxytetradecanoyl)glucosamine + Acyl-carrier protein (R04550, EC 2.3.1.191). Catalysed by UDP-3-O-[3-hydroxymyristoyl] glucosamine N-acyltransferase: Pmen_3043.
4. UDP-2,3-bis(3-hydroxytetradecanoyl)glucosamine <=> Lipid X. UDP-2,3-bis(3-hydroxytetradecanoyl)glucosamine + H2O <=> UMP + Lipid X (R04549, EC 3.6.1.54). Catalysed by UDP-2,3-diacylglucosamine hydrolase: Pmen_2574.
5. UDP-2,3-bis(3-hydroxytetradecanoyl)glucosamine + Lipid X <=> Lipid A disaccharide. UDP-2,3-bis(3-hydroxytetradecanoyl)glucosamine + Lipid X <=> UDP + Lipid A disaccharide (R04606, EC 2.4.1.182). Catalysed by lipid-A-disaccharide synthase: Pmen_3040.
6. Lipid A disaccharide <=> 2,3,2'3'-Tetrakis(3-hydroxytetradecanoyl)-D-glucosaminyl-1,6-beta-D-glucosamine 1,4'-bisphosphate. ATP + Lipid A disaccharide <=> ADP + 2,3,2'3'-Tetrakis(3-hydroxytetradecanoyl)-D-glucosaminyl-1,6-beta-D-glucosamine 1,4'-bisphosphate (R04657, EC 2.7.1.130). Catalysed by tetraacyldisaccharide 4'-kinase: Pmen_1614.
7. 2,3,2'3'-Tetrakis(3-hydroxytetradecanoyl)-D-glucosaminyl-1,6-beta-D-glucosamine 1,4'-bisphosphate <=> 3-Deoxy-D-manno-octulosonyl-lipid IV(A). 2,3,2'3'-Tetrakis(3-hydroxytetradecanoyl)-D-glucosaminyl-1,6-beta-D-glucosamine 1,4'-bisphosphate + CMP-3-deoxy-D-manno-octulosonate <=> 3-Deoxy-D-manno-octulosonyl-lipid IV(A) + CMP (R04658, EC 2.4.99.12). Catalysed by 3-deoxy-D-manno-octulosonic-acid transferase: Pmen_0611.
8. 3-Deoxy-D-manno-octulosonyl-lipid IV(A) <=> KDO2-lipid IVA. 3-Deoxy-D-manno-octulosonyl-lipid IV(A) + CMP-3-deoxy-D-manno-octulosonate <=> KDO2-lipid IVA + CMP (R05074, EC 2.4.99.13). Catalysed by 3-deoxy-D-manno-octulosonic-acid transferase: Pmen_0611.
9. KDO2-lipid IVA <=> Lauroyl-KDO2-lipid IV(A). Dodecanoyl-[acyl-carrier protein] + KDO2-lipid IVA <=> Lauroyl-KDO2-lipid IV(A) + Acyl-carrier protein (R05146, EC 2.3.1.241). Catalysed by Kdo2-lipid IVA lauroyltransferase/acyltransferase: Pmen_0016, Pmen_1236.
10. Lauroyl-KDO2-lipid IV(A) <=> KDO2-lipid A. Reaction R05075. No gene is listed for this step.

Reductive citrate cycle (Arnon-Buchanan cycle) (module M00173, partly present)
1. Acetyl-CoA <=> Pyruvate. Reaction R01196 or R10866. No gene is listed for this step.
2. Pyruvate <=> Phosphoenolpyruvate. ATP + Pyruvate + H2O <=> AMP + Phosphoenolpyruvate + Orthophosphate (R00199, EC 2.7.9.2). Catalysed by pyruvate, water dikinase: Pmen_2085.
3. Phosphoenolpyruvate <=> Oxaloacetate. Orthophosphate + Oxaloacetate <=> H2O + Phosphoenolpyruvate + CO2 (R00345, EC 4.1.1.31). Catalysed by phosphoenolpyruvate carboxylase: Pmen_3360.
  Alternative to steps 2-3: Pyruvate <=> Oxaloacetate. ATP + Pyruvate + HCO3- <=> ADP + Orthophosphate + Oxaloacetate (R00344, EC 6.4.1.1). Catalysed by pyruvate carboxylase subunit A: Pmen_4479; pyruvate carboxylase subunit B: Pmen_4478.
4. Oxaloacetate <=> (S)-Malate. Reaction R00342. No gene is listed for this step.
5. (S)-Malate <=> Fumarate. Reaction R01082 (Pmen_3265, Pmen_1689), as in step 9 of module M00009.
6. Fumarate <=> Succinate. Reaction R02164 (Pmen_2505, Pmen_2504, Pmen_2507, Pmen_2506), as in step 8 of module M00009.
7. Succinate <=> Succinyl-CoA. Reaction R00405 (Pmen_2499, Pmen_2500), as in step 7 of module M00009.
8. Succinyl-CoA <=> 2-Oxoglutarate. Reaction R01197. No gene is listed for this step.
9. 2-Oxoglutarate <=> Isocitrate. Reaction R00267 (Pmen_2396, Pmen_2397), as in step 3 of module M00009.
10. Isocitrate <=> cis-Aconitate. Reaction R01900 (Pmen_1903, Pmen_2578), as in step 2 of module M00009.
11. cis-Aconitate <=> Citrate. Reaction R01325 (Pmen_1903, Pmen_2578), as in step 2 of module M00009.
12. Citrate <=> (3S)-Citryl-CoA. Reaction R01322. No gene is listed for this step.
13. (3S)-Citryl-CoA <=> Oxaloacetate + Acetyl-CoA. Reaction R00354. No gene is listed for this step.

Methionine biosynthesis, aspartate => homoserine => methionine (module M00017, partly present)
1. L-Aspartate <=> 4-Phospho-L-aspartate. Reaction R00480 (Pmen_2902), as in step 1 of module M00016.
2. 4-Phospho-L-aspartate <=> L-Aspartate 4-semialdehyde. Reaction R02291 (Pmen_2720), as in step 2 of module M00016.
3. L-Aspartate 4-semialdehyde <=> L-Homoserine. Reaction R01773 (Pmen_2012, Pmen_3394), as in step 3 of module M00018. Alternatively: Reaction R01775 (Pmen_2012, Pmen_3394), as in step 3 of module M00018.
4. L-Homoserine <=> O-Succinyl-L-homoserine. Succinyl-CoA + L-Homoserine <=> CoA + O-Succinyl-L-homoserine (R01777, EC 2.3.1.46). Catalysed by homoserine O-acetyltransferase/O-succinyltransferase: Pmen_4155.
5. O-Succinyl-L-homoserine <=> L-Cystathionine. Reaction R03260. No gene is listed for this step.
6. From the product of step 3: L-Homoserine <=> O-Phospho-L-homoserine. Reaction R01771 (Pmen_2544, Pmen_0152), as in step 4 of module M00018.
7. O-Phospho-L-homoserine <=> L-Cystathionine. Reaction R13363. No gene is listed for this step.
8. L-Cystathionine <=> L-Homocysteine. Reaction R01286. No gene is listed for this step.
9. L-Homocysteine <=> L-Methionine. 5-Methyltetrahydrofolate + L-Homocysteine <=> Tetrahydrofolate + L-Methionine (R00946, EC 2.1.1.13). Catalysed by 5-methyltetrahydrofolate--homocysteine methyltransferase: Pmen_2159. Alternatively: 5-Methyltetrahydropteroyltri-L-glutamate + L-Homocysteine <=> Tetrahydropteroyltri-L-glutamate + L-Methionine (R04405, EC 2.1.1.14). Catalysed by 5-methyltetrahydropteroyltriglutamate--homocysteine methyltransferase: Pmen_1683.

C5 isoprenoid biosynthesis, non-mevalonate pathway (module M00096, partly present)
1. D-Glyceraldehyde 3-phosphate + Pyruvate <=> 1-Deoxy-D-xylulose 5-phosphate. Pyruvate + D-Glyceraldehyde 3-phosphate <=> 1-Deoxy-D-xylulose 5-phosphate + CO2 (R05636, EC 2.2.1.7). Catalysed by 1-deoxy-D-xylulose-5-phosphate synthase: Pmen_3844.
2. 1-Deoxy-D-xylulose 5-phosphate <=> 2-C-Methyl-D-erythritol 4-phosphate. 2-C-Methyl-D-erythritol 4-phosphate + NADP+ <=> 1-Deoxy-D-xylulose 5-phosphate + NADPH + H+ (R05688, EC 1.1.1.267). Catalysed by 1-deoxy-D-xylulose-5-phosphate reductoisomerase: Pmen_3047.
3. 2-C-Methyl-D-erythritol 4-phosphate <=> 4-(Cytidine 5'-diphospho)-2-C-methyl-D-erythritol. 2-C-Methyl-D-erythritol 4-phosphate + CTP <=> 4-(Cytidine 5'-diphospho)-2-C-methyl-D-erythritol + Diphosphate (R05633, EC 2.7.7.60). Catalysed by 2-C-methyl-D-erythritol 4-phosphate cytidylyltransferase: Pmen_3031.
4. 4-(Cytidine 5'-diphospho)-2-C-methyl-D-erythritol <=> 2-Phospho-4-(cytidine 5'-diphospho)-2-C-methyl-D-erythritol. 4-(Cytidine 5'-diphospho)-2-C-methyl-D-erythritol + ATP <=> 2-Phospho-4-(cytidine 5'-diphospho)-2-C-methyl-D-erythritol + ADP (R05634, EC 2.7.1.148). Catalysed by 4-diphosphocytidyl-2-C-methyl-D-erythritol kinase: Pmen_1056.
5. 2-Phospho-4-(cytidine 5'-diphospho)-2-C-methyl-D-erythritol <=> 2-C-Methyl-D-erythritol 2,4-cyclodiphosphate. 2-Phospho-4-(cytidine 5'-diphospho)-2-C-methyl-D-erythritol <=> 2-C-Methyl-D-erythritol 2,4-cyclodiphosphate + CMP (R05637, EC 4.6.1.12). Catalysed by 2-C-methyl-D-erythritol 2,4-cyclodiphosphate synthase: Pmen_3026.
6. 2-C-Methyl-D-erythritol 2,4-cyclodiphosphate <=> 1-Hydroxy-2-methyl-2-butenyl 4-diphosphate. 2-C-Methyl-D-erythritol 2,4-cyclodiphosphate + 2 Reduced ferredoxin <=> 1-Hydroxy-2-methyl-2-butenyl 4-diphosphate + H2O + 2 Oxidized ferredoxin (R08689, EC 1.17.7.1). Catalysed by (E)-4-hydroxy-3-methylbut-2-enyl-diphosphate synthase: Pmen_3500. Alternatively: 1-Hydroxy-2-methyl-2-butenyl 4-diphosphate + H2O + Oxidized flavodoxin <=> 2-C-Methyl-D-erythritol 2,4-cyclodiphosphate + Reduced flavodoxin (R10859, EC 1.17.7.3). Catalysed by (E)-4-hydroxy-3-methylbut-2-enyl-diphosphate synthase: Pmen_3500.
7. 1-Hydroxy-2-methyl-2-butenyl 4-diphosphate <=> Isopentenyl diphosphate. 1-Hydroxy-2-methyl-2-butenyl 4-diphosphate + 2 Reduced ferredoxin + 2 H+ <=> Isopentenyl diphosphate + 2 Oxidized ferredoxin + H2O (R05884, EC 1.17.7.4). Catalysed by 4-hydroxy-3-methylbut-2-en-1-yl diphosphate reductase: Pmen_0956.
8. Isopentenyl diphosphate <=> Dimethylallyl diphosphate. Reaction R01123. No gene is listed for this step.

Lysine degradation, bacteria, L-lysine => glutarate => succinate/acetyl-CoA (module M00957, partly present)
1. L-Lysine <=> 5-Aminopentanamide. Reaction R00449. No gene is listed for this step.
2. 5-Aminopentanamide <=> 5-Aminopentanoate. Reaction R02273. No gene is listed for this step.
3. 5-Aminopentanoate <=> 5-Oxopentanoate. 5-Aminopentanoate + 2-Oxoglutarate <=> 5-Oxopentanoate + L-Glutamate (R02274, EC 2.6.1.48). Catalysed by 5-aminovalerate/4-aminobutyrate aminotransferase: Pmen_0232.
4. 5-Oxopentanoate <=> Glutarate. 5-Oxopentanoate + NAD+ + H2O <=> Glutarate + NADH + H+ (R02401, EC 1.2.1.20). Catalysed by succinate-semialdehyde dehydrogenase / glutarate-semialdehyde dehydrogenase: Pmen_0231, Pmen_3441.
5. Glutarate + 2-Oxoglutarate <=> (S)-2-Hydroxyglutarate + Succinate. Reaction R12216. No gene is listed for this step.
6. (S)-2-Hydroxyglutarate <=> 2-Oxoglutarate. Reaction R12217. No gene is listed for this step.
7. From the product of step 4: Glutarate <=> Glutaryl-CoA. Glutarate + Succinyl-CoA <=> Glutaryl-CoA + Succinate (R13035, EC 2.8.3.-). Catalysed by glutaryl-CoA transferase: Pmen_4428.
8. Glutaryl-CoA <=> Crotonoyl-CoA. Glutaryl-CoA + Electron-transferring flavoprotein <=> Crotonoyl-CoA + Reduced electron-transferring flavoprotein + CO2 (R02488, EC 1.3.8.6). Catalysed by glutaryl-CoA dehydrogenase: Pmen_4429.
9. Crotonoyl-CoA <=> (S)-3-Hydroxybutanoyl-CoA. Reaction R03026 (Pmen_2590, Pmen_1580), as in step 26 of module M00087.
10. (S)-3-Hydroxybutanoyl-CoA <=> Acetoacetyl-CoA. Reaction R01975 (Pmen_2590, Pmen_1580), as in step 27 of module M00087.
11. Acetoacetyl-CoA <=> Acetyl-CoA. Reaction R00238 (Pmen_0745, Pmen_1138, Pmen_1725, Pmen_2036, Pmen_2591, Pmen_3597, Pmen_3662, Pmen_3820, Pmen_1581, Pmen_3228), as in step 28 of module M00087.

Thiamine biosynthesis, prokaryotes, AIR (+ DXP/glycine) => TMP/TPP (module M00895, partly present)
1. Sulfur-carrier protein <=> Adenylyl-[sulfur-carrier protein]. Reaction R07459. No gene is listed for this step.
2. Adenylyl-[sulfur-carrier protein] <=> Thiocarboxy-[sulfur-carrier protein]. [Enzyme]-S-sulfanylcysteine + Adenylyl-[sulfur-carrier protein] + Reduced acceptor <=> AMP + Thiocarboxy-[sulfur-carrier protein] + [Enzyme]-cysteine + Acceptor (R07461, EC 2.8.1.4). Catalysed by tRNA uracil 4-sulfurtransferase: Pmen_4139.
3. New starting compound: Glycine <=> Iminoglycine. Glycine + Oxygen <=> Iminoglycine + Hydrogen peroxide (R07463, EC 1.4.3.19). Catalysed by glycine oxidase: Pmen_0964.
4. 1-Deoxy-D-xylulose 5-phosphate + Iminoglycine + Thiocarboxy-[sulfur-carrier protein] <=> 2-[(2R,5Z)-2-Carboxy-4-methylthiazol-5(2H)-ylidene]ethyl phosphate. 1-Deoxy-D-xylulose 5-phosphate + Iminoglycine + Thiocarboxy-[sulfur-carrier protein] <=> 2-[(2R,5Z)-2-Carboxy-4-methylthiazol-5(2H)-ylidene]ethyl phosphate + Sulfur-carrier protein + 2 H2O (R10247, EC 2.8.1.10). Catalysed by thiazole synthase: Pmen_4167.
5. 2-[(2R,5Z)-2-Carboxy-4-methylthiazol-5(2H)-ylidene]ethyl phosphate <=> 2-(2-Carboxy-4-methylthiazol-5-yl)ethyl phosphate. Reaction R09977. No gene is listed for this step.
6. New starting compound: Aminoimidazole ribotide <=> 4-Amino-2-methyl-5-(phosphooxymethyl)pyrimidine. Aminoimidazole ribotide + S-Adenosyl-L-methionine <=> 4-Amino-2-methyl-5-(phosphooxymethyl)pyrimidine + 5'-Deoxyadenosine + L-Methionine + Formate + CO (R03472, EC 4.1.99.17). Catalysed by phosphomethylpyrimidine synthase: Pmen_0609.
7. 4-Amino-2-methyl-5-(phosphooxymethyl)pyrimidine <=> 4-Amino-5-hydroxymethyl-2-methylpyrimidine diphosphate. ATP + 4-Amino-2-methyl-5-(phosphooxymethyl)pyrimidine <=> ADP + 4-Amino-5-hydroxymethyl-2-methylpyrimidine diphosphate (R04509, EC 2.7.4.7). Catalysed by hydroxymethylpyrimidine/phosphomethylpyrimidine kinase: Pmen_3772.
8. 4-Amino-5-hydroxymethyl-2-methylpyrimidine diphosphate + 2-(2-Carboxy-4-methylthiazol-5-yl)ethyl phosphate <=> Thiamin monophosphate. 4-Amino-5-hydroxymethyl-2-methylpyrimidine diphosphate + 2-(2-Carboxy-4-methylthiazol-5-yl)ethyl phosphate <=> Thiamin monophosphate + Diphosphate + CO2 (R10712, EC 2.5.1.3). Catalysed by thiamine-phosphate pyrophosphorylase: Pmen_3773.
9. Thiamin monophosphate <=> Thiamin diphosphate. ATP + Thiamin monophosphate <=> ADP + Thiamin diphosphate (R00617, EC 2.7.4.16). Catalysed by thiamine-monophosphate kinase: Pmen_3852.

De novo pyrimidine biosynthesis, glutamine (+ PRPP) => UMP (module M00051, partly present)
1. L-Glutamine <=> Carbamoyl phosphate. 2 ATP + L-Glutamine + HCO3- + H2O <=> 2 ADP + Orthophosphate + L-Glutamate + Carbamoyl phosphate (R00575, EC 6.3.5.5). Catalysed by carbamoyl-phosphate synthase large subunit: Pmen_3620; carbamoyl-phosphate synthase small subunit: Pmen_3621.
2. Carbamoyl phosphate <=> N-Carbamoyl-L-aspartate. Carbamoyl phosphate + L-Aspartate <=> Orthophosphate + N-Carbamoyl-L-aspartate (R01397, EC 2.1.3.2). Catalysed by aspartate carbamoyltransferase catalytic subunit: Pmen_0397.
3. N-Carbamoyl-L-aspartate <=> (S)-Dihydroorotate. (S)-Dihydroorotate + H2O <=> N-Carbamoyl-L-aspartate (R01993, EC 3.5.2.3). Catalysed by dihydroorotase: Pmen_0396, Pmen_1392, Pmen_4541.
4. (S)-Dihydroorotate <=> Orotate. (S)-Dihydroorotate + Quinone <=> Orotate + Hydroquinone (R01868, EC 1.3.5.2). Catalysed by dihydroorotate dehydrogenase: Pmen_3011.
5. Orotate + 5-Phospho-alpha-D-ribose 1-diphosphate <=> Orotidine 5'-phosphate. Orotidine 5'-phosphate + Diphosphate <=> Orotate + 5-Phospho-alpha-D-ribose 1-diphosphate (R01870, EC 2.4.2.10). Catalysed by orotate phosphoribosyltransferase: Pmen_4383.
6. Orotidine 5'-phosphate <=> UMP. Orotidine 5'-phosphate <=> UMP + CO2 (R00965, EC 4.1.1.23). Catalysed by orotidine-5'-phosphate decarboxylase: Pmen_2681.

Arginine biosynthesis, glutamate => acetylcitrulline => arginine (module M00845, partly present)
1. L-Glutamate <=> N-Acetyl-L-glutamate. Acetyl-CoA + L-Glutamate <=> CoA + N-Acetyl-L-glutamate (R00259, EC 2.3.1.1). Catalysed by glutamate N-acetyltransferase / amino-acid N-acetyltransferase: Pmen_0932; amino-acid N-acetyltransferase: Pmen_0354.
2. N-Acetyl-L-glutamate <=> N-Acetyl-L-glutamate 5-phosphate. ATP + N-Acetyl-L-glutamate <=> ADP + N-Acetyl-L-glutamate 5-phosphate (R02649, EC 2.7.2.8). Catalysed by acetylglutamate kinase: Pmen_4380.
3. N-Acetyl-L-glutamate 5-phosphate <=> N-Acetyl-L-glutamate 5-semialdehyde. N-Acetyl-L-glutamate 5-semialdehyde + Orthophosphate + NADP+ <=> N-Acetyl-L-glutamate 5-phosphate + NADPH + H+ (R03443, EC 1.2.1.38). Catalysed by N-acetyl-gamma-glutamyl-phosphate reductase: Pmen_3933.
4. N-Acetyl-L-glutamate 5-semialdehyde <=> N-Acetylornithine. Reaction R02283. No gene is listed for this step.
5. N-Acetylornithine + Carbamoyl phosphate <=> N-Acetyl-L-citrulline. Reaction R07245. No gene is listed for this step.
6. N-Acetyl-L-citrulline <=> L-Citrulline. N-Acetyl-L-citrulline + H2O <=> Acetate + L-Citrulline (R09107, EC 3.5.1.16). Catalysed by acetylornithine deacetylase: Pmen_0353.
7. L-Citrulline + L-Aspartate <=> N-(L-Arginino)succinate. Reaction R01954 (Pmen_1394), as in step 2 of module M00844.
8. N-(L-Arginino)succinate <=> L-Arginine + Fumarate. Reaction R01086 (Pmen_0277), as in step 3 of module M00844.

Ornithine biosynthesis, glutamate => ornithine (module M00028, partly present)
1. L-Glutamate <=> N-Acetyl-L-glutamate. Reaction R00259 (Pmen_0932, Pmen_0354), as in step 1 of module M00845.
2. N-Acetyl-L-glutamate <=> N-Acetyl-L-glutamate 5-phosphate. Reaction R02649 (Pmen_4380), as in step 2 of module M00845.
3. N-Acetyl-L-glutamate 5-phosphate <=> N-Acetyl-L-glutamate 5-semialdehyde. Reaction R03443 (Pmen_3933), as in step 3 of module M00845.
4. N-Acetyl-L-glutamate 5-semialdehyde <=> N-Acetylornithine. Reaction R02283. No gene is listed for this step.
5. N-Acetylornithine <=> L-Ornithine. N-Acetylornithine + H2O <=> Acetate + L-Ornithine (R00669, EC 3.5.1.16). Catalysed by acetylornithine deacetylase: Pmen_0353. Alternatively: N-Acetylornithine + L-Glutamate <=> L-Ornithine + N-Acetyl-L-glutamate (R02282, EC 2.3.1.35). Catalysed by glutamate N-acetyltransferase / amino-acid N-acetyltransferase: Pmen_0932.

Formaldehyde assimilation, serine pathway (module M00346, partly present)
1. Glycine <=> L-Serine. Reaction R00945 (Pmen_0759, Pmen_1344, Pmen_4132), as in step 4 of module M00975.
2. L-Serine <=> Hydroxypyruvate. Reaction R00588. No gene is listed for this step.
3. Hydroxypyruvate <=> D-Glycerate. D-Glycerate + NAD+ <=> Hydroxypyruvate + NADH + H+ (R01388, EC 1.1.1.29). Catalysed by glycerate dehydrogenase: Pmen_3664.
4. D-Glycerate <=> 2-Phospho-D-glycerate. D-Glycerate + ATP <=> 2-Phospho-D-glycerate + ADP (R08572, EC 2.7.1.165). Catalysed by glycerate 2-kinase: Pmen_1439; glycerate 2-kinase: Pmen_2772.
5. 2-Phospho-D-glycerate <=> Phosphoenolpyruvate. Reaction R00658 (Pmen_3033), as in step 2 of module M00003.
6. Phosphoenolpyruvate <=> Oxaloacetate. Reaction R00345 (Pmen_3360), as in step 3 of module M00173.
7. Oxaloacetate <=> (S)-Malate. Reaction R00342. No gene is listed for this step.
8. (S)-Malate <=> L-Malyl-CoA. Reaction R01256. No gene is listed for this step.
9. L-Malyl-CoA <=> Glyoxylate. Reaction R00473. No gene is listed for this step.
10. Glyoxylate <=> Glycine. Reaction R00588. No gene is listed for this step.

Glyoxylate cycle (module M00012, partly present)
1. Acetyl-CoA + Oxaloacetate <=> Citrate. Reaction R00351 (Pmen_2508, Pmen_2081), as in step 1 of module M00009.
2. Citrate <=> cis-Aconitate. Reaction R01325 (Pmen_1903, Pmen_2578), as in step 2 of module M00009.
3. cis-Aconitate <=> Isocitrate. Reaction R01900 (Pmen_1903, Pmen_2578), as in step 2 of module M00009.
4. Isocitrate <=> Glyoxylate. Isocitrate <=> Succinate + Glyoxylate (R00479, EC 4.1.3.1). Catalysed by isocitrate/methylisocitrate lyase: Pmen_2407.
5. Acetyl-CoA + Glyoxylate <=> (S)-Malate. (S)-Malate + CoA <=> Acetyl-CoA + H2O + Glyoxylate (R00472, EC 2.3.3.9). Catalysed by malate synthase: Pmen_0199, Pmen_4096.
6. (S)-Malate <=> Oxaloacetate. Reaction R00342. No gene is listed for this step.

Trehalose biosynthesis, D-glucose-1P => trehalose (module M00565, partly present)
1. D-Glucose 1-phosphate <=> ADP-glucose. Reaction R00948. No gene is listed for this step.
2. ADP-glucose <=> Amylose. ADP-glucose + Amylose <=> ADP + Amylose (R02421, EC 2.4.1.21). Catalysed by starch synthase: Pmen_2277.
3. Amylose <=> Starch (R02110, EC 2.4.1.18). Catalysed by 1,4-alpha-glucan branching enzyme: Pmen_2293.
4. Starch <=> Maltodextrin. Starch + n H2O <=> (n+1) Maltodextrin (R11261, EC 3.2.1.68). Catalysed by isoamylase: Pmen_2282.
5. Maltodextrin <=> 1-alpha-D-[(1->4)-alpha-D-Glucosyl](n-1)-alpha-D-glucopyranoside (R01824, EC 5.4.99.15). Catalysed by (1->4)-alpha-D-glucan 1-alpha-D-glucosylmutase: Pmen_2280.
6. 1-alpha-D-[(1->4)-alpha-D-Glucosyl](n-1)-alpha-D-glucopyranoside <=> alpha,alpha-Trehalose. 1-alpha-D-[(1->4)-alpha-D-Glucosyl](n-1)-alpha-D-glucopyranoside + H2O <=> alpha,alpha-Trehalose + Maltodextrin (R11256, EC 3.2.1.141). Catalysed by maltooligosyltrehalose trehalohydrolase: Pmen_2278.

ADP-LDmanHep biosynthesis, sedoheptulose-7P => ADP-LDmanHep (module M00064, partly present)
1. Sedoheptulose 7-phosphate <=> D-glycero-beta-D-manno-Heptose 7-phosphate (R05645, EC 5.3.1.28). Catalysed by D-sedoheptulose 7-phosphate isomerase: Pmen_0909, Pmen_1230.
2. D-glycero-beta-D-manno-Heptose 7-phosphate <=> D-glycero-beta-D-manno-Heptose 1,7-bisphosphate. ATP + D-glycero-beta-D-manno-Heptose 7-phosphate <=> ADP + D-glycero-beta-D-manno-Heptose 1,7-bisphosphate (R05646, EC 2.7.1.167). Catalysed by D-beta-D-heptose 7-phosphate kinase / D-beta-D-heptose 1-phosphate adenosyltransferase: Pmen_0597.
3. D-glycero-beta-D-manno-Heptose 1,7-bisphosphate <=> D-glycero-beta-D-manno-Heptose 1-phosphate. D-glycero-beta-D-manno-Heptose 1,7-bisphosphate + H2O <=> D-glycero-beta-D-manno-Heptose 1-phosphate + Orthophosphate (R05647, EC 3.1.3.82). Catalysed by D-glycero-D-manno-heptose 1,7-bisphosphate phosphatase: Pmen_0012.
4. D-glycero-beta-D-manno-Heptose 1-phosphate <=> ADP-D-glycero-beta-D-manno-heptose. ATP + D-glycero-beta-D-manno-Heptose 1-phosphate <=> Diphosphate + ADP-D-glycero-beta-D-manno-heptose (R05644, EC 2.7.7.70). Catalysed by D-beta-D-heptose 7-phosphate kinase / D-beta-D-heptose 1-phosphate adenosyltransferase: Pmen_0597.
5. ADP-D-glycero-beta-D-manno-heptose <=> ADP-L-glycero-beta-D-manno-heptose. Reaction R05176. No gene is listed for this step.

Pantothenate biosynthesis, valine/L-aspartate => pantothenate (module M00119, partly present)
1. L-Valine <=> 3-Methyl-2-oxobutanoic acid. Reaction R01214 (Pmen_0578), as in step 5 of module M00019.
2. 3-Methyl-2-oxobutanoic acid <=> 2-Dehydropantoate. 5,10-Methylenetetrahydrofolate + 3-Methyl-2-oxobutanoic acid + H2O <=> Tetrahydrofolate + 2-Dehydropantoate (R01226, EC 2.1.2.11). Catalysed by 3-methyl-2-oxobutanoate hydroxymethyltransferase: Pmen_3592.
3. 2-Dehydropantoate <=> (R)-Pantoate. (R)-Pantoate + NADP+ <=> 2-Dehydropantoate + NADPH + H+ (R02472, EC 1.1.1.169). Catalysed by 2-dehydropantoate 2-reductase: Pmen_0937, Pmen_2549.
4. New starting compound: L-Aspartate <=> beta-Alanine. Reaction R00489. No gene is listed for this step.
5. (R)-Pantoate + beta-Alanine <=> Pantothenate. ATP + (R)-Pantoate + beta-Alanine <=> AMP + Diphosphate + Pantothenate (R02473, EC 6.3.2.1). Catalysed by pantoate--beta-alanine ligase: Pmen_3593.

Purine degradation, xanthine => urea (module M00546, partly present)
1. Xanthine <=> Urate. Reaction R02103 (Pmen_2345, Pmen_2346, Pmen_2751, Pmen_2752, Pmen_2347), as in step 7 of module M00958.
2. Urate <=> 5-Hydroxyisourate. Reaction R02106 or R09514. No gene is listed for this step.
3. 5-Hydroxyisourate <=> 5-Hydroxy-2-oxo-4-ureido-2,5-dihydro-1H-imidazole-5-carboxylate. 5-Hydroxyisourate + H2O <=> 5-Hydroxy-2-oxo-4-ureido-2,5-dihydro-1H-imidazole-5-carboxylate (R06601, EC 3.5.2.17). Catalysed by 5-hydroxyisourate hydrolase: Pmen_2757.
4. 5-Hydroxy-2-oxo-4-ureido-2,5-dihydro-1H-imidazole-5-carboxylate <=> (S)-Allantoin. 5-Hydroxy-2-oxo-4-ureido-2,5-dihydro-1H-imidazole-5-carboxylate <=> (S)-Allantoin + CO2 (R06604, EC 4.1.1.97). Catalysed by 2-oxo-4-hydroxy-4-carboxy-5-ureidoimidazoline decarboxylase: Pmen_2759.
5. (S)-Allantoin <=> Allantoate. (S)-Allantoin + H2O <=> Allantoate (R02425, EC 3.5.2.5). Catalysed by allantoinase: Pmen_2758.
6. Allantoate <=> Urea. Reaction R02422. No gene is listed for this step.

UDP-ManNAc3NAcA biosynthesis, UDP-GlcNAc => UDP-ManNAc3NAcA (module M01035, partly present)
1. UDP-N-acetyl-alpha-D-glucosamine <=> UDP-N-acetyl-2-amino-2-deoxy-D-glucuronate. UDP-N-acetyl-alpha-D-glucosamine + 2 NAD+ + H2O <=> UDP-N-acetyl-2-amino-2-deoxy-D-glucuronate + 2 NADH + 2 H+ (R00421, EC 1.1.1.136). Catalysed by UDP-N-acetyl-D-glucosamine dehydrogenase: Pmen_1857.
2. UDP-N-acetyl-2-amino-2-deoxy-D-glucuronate <=> UDP-2-acetamido-2-deoxy-alpha-D-ribo-hex-3-uluronate. UDP-N-acetyl-2-amino-2-deoxy-D-glucuronate + NAD+ <=> UDP-2-acetamido-2-deoxy-alpha-D-ribo-hex-3-uluronate + NADH + H+ (R10140, EC 1.1.1.335). Catalysed by UDP-N-acetyl-2-amino-2-deoxyglucuronate dehydrogenase: Pmen_1858.
3. UDP-2-acetamido-2-deoxy-alpha-D-ribo-hex-3-uluronate <=> UDP-2-acetamido-3-amino-2,3-dideoxy-alpha-D-glucuronate. UDP-2-acetamido-2-deoxy-alpha-D-ribo-hex-3-uluronate + L-Glutamate <=> UDP-2-acetamido-3-amino-2,3-dideoxy-alpha-D-glucuronate + 2-Oxoglutarate (R10141, EC 2.6.1.98). Catalysed by UDP-2-acetamido-2-deoxy-ribo-hexuluronate aminotransferase: Pmen_1860.
4. UDP-2-acetamido-3-amino-2,3-dideoxy-alpha-D-glucuronate <=> UDP-2,3-diacetamido-2,3-dideoxy-alpha-D-glucuronate. Acetyl-CoA + UDP-2-acetamido-3-amino-2,3-dideoxy-alpha-D-glucuronate <=> CoA + UDP-2,3-diacetamido-2,3-dideoxy-alpha-D-glucuronate (R10100, EC 2.3.1.201). Catalysed by UDP-2-acetamido-3-amino-2,3-dideoxy-glucuronate N-acetyltransferase: Pmen_1859.
5. UDP-2,3-diacetamido-2,3-dideoxy-alpha-D-glucuronate <=> UDP-2,3-diacetamido-2,3-dideoxy-alpha-D-mannuronate. Reaction R09600. No gene is listed for this step.

C10-C20 isoprenoid biosynthesis, bacteria (module M00364, partly present)
1. Dimethylallyl diphosphate + Isopentenyl diphosphate <=> Geranyl diphosphate. Dimethylallyl diphosphate + Isopentenyl diphosphate <=> Diphosphate + Geranyl diphosphate (R01658, EC 2.5.1.1). Catalysed by geranylgeranyl diphosphate synthase, type II: Pmen_3841.
2. Geranyl diphosphate + Isopentenyl diphosphate <=> trans,trans-Farnesyl diphosphate. Geranyl diphosphate + Isopentenyl diphosphate <=> Diphosphate + trans,trans-Farnesyl diphosphate (R02003, EC 2.5.1.10). Catalysed by geranylgeranyl diphosphate synthase, type II: Pmen_3841.
3. trans,trans-Farnesyl diphosphate + Isopentenyl diphosphate <=> Geranylgeranyl diphosphate. trans,trans-Farnesyl diphosphate + Isopentenyl diphosphate <=> Diphosphate + Geranylgeranyl diphosphate (R02061, EC 2.5.1.29). Catalysed by geranylgeranyl diphosphate synthase, type II: Pmen_3841.

Methionine degradation (module M00035, partly present)
1. L-Methionine <=> S-Adenosyl-L-methionine. Orthophosphate + Diphosphate + S-Adenosyl-L-methionine <=> ATP + L-Methionine + H2O (R00177, EC 2.5.1.6). Catalysed by S-adenosylmethionine synthetase: Pmen_0454.
2. S-Adenosyl-L-methionine <=> S-Adenosyl-L-homocysteine. S-Adenosyl-L-methionine + DNA cytosine <=> S-Adenosyl-L-homocysteine + 5-Methylcytosine in DNA (R04858, EC 2.1.1.37). Catalysed by DNA (cytosine-5)-methyltransferase 1: Pmen_4036.
3. S-Adenosyl-L-homocysteine <=> L-Homocysteine. S-Adenosyl-L-homocysteine + H2O <=> Adenosine + L-Homocysteine (R00192, EC 3.13.2.1). Catalysed by adenosylhomocysteinase: Pmen_0449.
4. L-Serine + L-Homocysteine <=> L-Cystathionine. Reaction R01290. No gene is listed for this step.

C1-unit interconversion, prokaryotes (module M00140, partly present)
1. Tetrahydrofolate <=> 5,10-Methylenetetrahydrofolate. Reaction R00945 (Pmen_0759, Pmen_1344, Pmen_4132), as in step 4 of module M00975.
2. 5,10-Methylenetetrahydrofolate <=> 5,10-Methenyltetrahydrofolate. 5,10-Methylenetetrahydrofolate + NADP+ <=> 5,10-Methenyltetrahydrofolate + NADPH (R01220, EC 1.5.1.5). Catalysed by methylenetetrahydrofolate dehydrogenase (NADP+) / methenyltetrahydrofolate cyclohydrolase: Pmen_2048, Pmen_3458, Pmen_3471.
3. 5,10-Methenyltetrahydrofolate <=> 10-Formyltetrahydrofolate. 5,10-Methenyltetrahydrofolate + H2O <=> 10-Formyltetrahydrofolate + H+ (R01655, EC 3.5.4.9). Catalysed by methylenetetrahydrofolate dehydrogenase (NADP+) / methenyltetrahydrofolate cyclohydrolase: Pmen_2048, Pmen_3458, Pmen_3471.
4. 10-Formyltetrahydrofolate <=> Tetrahydrofolate. Reaction R00943. No gene is listed for this step.

Isoleucine biosynthesis, pyruvate => 2-oxobutanoate (module M00535, partly present)
1. Pyruvate <=> (R)-2-Methylmalate. Reaction R07399. No gene is listed for this step.
2. (R)-2-Methylmalate <=> 2-Methylmaleate. (R)-2-Methylmalate <=> 2-Methylmaleate + H2O (R03896, EC 4.2.1.35). Catalysed by 3-isopropylmalate/(R)-2-methylmalate dehydratase large subunit: Pmen_2723; 3-isopropylmalate/(R)-2-methylmalate dehydratase small subunit: Pmen_2722.
3. 2-Methylmaleate <=> D-erythro-3-Methylmalate. 2-Methylmaleate + H2O <=> D-erythro-3-Methylmalate (R03898, EC 4.2.1.35). Catalysed by 3-isopropylmalate/(R)-2-methylmalate dehydratase large subunit: Pmen_2723; 3-isopropylmalate/(R)-2-methylmalate dehydratase small subunit: Pmen_2722.
4. D-erythro-3-Methylmalate <=> 2-Oxobutanoate. 2-Oxobutanoate + CO2 + NADH + H+ <=> D-erythro-3-Methylmalate + NAD+ (R00994, EC 1.1.1.85). Catalysed by 3-isopropylmalate dehydrogenase: Pmen_2721.

Thiamine salvage pathway, HMP/HET => TMP (module M00899, partly present)
1. 5-(2-Hydroxyethyl)-4-methylthiazole <=> 4-Methyl-5-(2-phosphooxyethyl)thiazole. Reaction R04448. No gene is listed for this step.
2. New starting compound: 4-Amino-5-hydroxymethyl-2-methylpyrimidine <=> 4-Amino-2-methyl-5-(phosphooxymethyl)pyrimidine. ATP + 4-Amino-5-hydroxymethyl-2-methylpyrimidine <=> ADP + 4-Amino-2-methyl-5-(phosphooxymethyl)pyrimidine (R03471, EC 2.7.1.49). Catalysed by hydroxymethylpyrimidine/phosphomethylpyrimidine kinase: Pmen_3772.
3. 4-Amino-2-methyl-5-(phosphooxymethyl)pyrimidine <=> 4-Amino-5-hydroxymethyl-2-methylpyrimidine diphosphate. Reaction R04509 (Pmen_3772), as in step 7 of module M00895.
4. 4-Amino-5-hydroxymethyl-2-methylpyrimidine diphosphate + 4-Methyl-5-(2-phosphooxyethyl)thiazole <=> Thiamin monophosphate. 4-Amino-5-hydroxymethyl-2-methylpyrimidine diphosphate + 4-Methyl-5-(2-phosphooxyethyl)thiazole <=> Diphosphate + Thiamin monophosphate (R03223, EC 2.5.1.3). Catalysed by thiamine-phosphate pyrophosphorylase: Pmen_3773.
